Penicillin and cephalosporin biosynthesis in Veillonella parvula (strain ATCC 10790 / DSM 2008 / JCM 12972 / Te3)
Subsystem of Path2Models BMID000000141083, a genome-scale metabolic model of Veillonella parvula (strain ATCC 10790 / DSM 2008 / JCM 12972 / Te3). It holds 1 reaction and 1 gene.
The model assigns no subsystems; reactions are grouped by the KEGG pathway of their KEGG reaction, so a group may be only a fragment of its pathway. Arrows are two-way because the pipeline did not curate directions.

- H2O + penicillin <=> penicilloic acid in the intracellular. Penicillin hydrolase (EC 3.5.2.6), encoded by Vpar_0488.